2-Acyl-sn-glycero-3-phosphoglycerol (N-C14:0) metabolism (SMP0699261)

Organism: Yersinia pestis
Category: Metabolite Pathway / Metabolic
Propagated by homology from SMP0653532

Description
The metabolism of 1-Acyl-sn-glycero-3-phosphoethanolamine compounds represents a tightly coordinated sequence of biosynthetic and degradative processes that connect lipid metabolism with central carbon pathways such as glycolysis. The pathway typically begins with the formation of glycerol 3-phosphate, generated through the NADPH-dependent reduction of dihydroxyacetone phosphate (DHAP) by glycerol-3-phosphate dehydrogenase, linking the lipid pathway to glycolytic intermediates. This glycerol 3-phosphate then serves as a foundational scaffold for phospholipid biosynthesis. In the first acylation step, glycerol-3-phosphate acyltransferase transfers an acyl group from a corresponding acyl-CoA (such as lauroyl-, myristoyl-, or palmitoyl-CoA) to the sn-1 position, producing a lysophosphatidic acid (LysoPA) species. A second acyl chain, typically unsaturated, is added at the sn-2 position by 1-acylglycerol-3-phosphate O-acyltransferase, forming a fully acylated phosphatidic acid (PA). This PA is then activated by CDP-diglyceride synthetase using cytidine triphosphate (CTP) to yield CDP-diacylglycerol (CDP-DG), a key intermediate in the biosynthesis of phospholipids. Through the action of phosphatidylserine synthase, L-serine is incorporated to form phosphatidylserine (PS), which is subsequently decarboxylated by phosphatidylserine decarboxylase to produce phosphatidylethanolamine (PE). This PE can then undergo N-acylation of its ethanolamine headgroup, catalyzed by phospholipase A1, which transfers an additional acyl group (often saturated) from an acyl-CoA to form 1-Acyl-sn-glycero-3-phosphoethanolamine (N-acyl-PE). At this point, the N-acyl-PE molecule may function as a membrane-associated signaling or structural lipid. However, it can also be routed back into central metabolism. Glycerophosphoryl diester phosphodiesterase hydrolyzes the compound to yield 1-acyl-sn-glycerol 3-phosphate, ethanolamine, and a proton. The liberated ethanolamine is further catabolized by ethanolamine ammonia-lyase, which converts it into acetaldehyde and ammonia. Acetaldehyde is then oxidized by acetaldehyde dehydrogenase in the presence of NAD⁺ and Coenzyme A to form acetyl-CoA, a core metabolic intermediate that feeds directly into the TCA cycle or glycolysis via the acetyl-CoA.